Phosphatidylethanolamine Biosynthesis PE(14:1(9Z)/18:4(6Z,9Z,12Z,15Z)) (SMP0015096, PW015968)

Organism: Homo sapiens
Category: Metabolite Pathway / Metabolic

Description
Phosphatidylethanolamines (PE) are a class of phospholipids that incorporate a phosphoric acid headgroup into a diacylglycerol backbone. They are the second most abundant phospholipid in eukaryotic cell membranes, and contrary to phosphatidylcholine, it is concentrated with phosphatidylserine in the cell membrane's inner leaflet. In Homo sapiens, there exist two phosphatidylethanolamine biosynthesis pathways. In the visualization, all enzymes that are dark green in colour are membrane-localized. The first pathway synthesizes phosphatidylethanolamine from ethanolamine via the Kennedy pathway. First, the cytosol-localized enzyme choline/ethanolamine kinase catalyzes the conversion of choline into phosphocholine. Second, choline-phosphate cytidylyltransferase, localized to the endoplasmic reticulum membrane, catalyzes the conversion of phosphocholine to CDP-choline. Last, choline/ethanolaminephosphotransferase catalyzes phosphatidylcholine biosynthesis from CDP-choline. It requires either magnesium or manganese ions as cofactors. Phosphatidylethanolamine is also synthesized from phosphatidylserine at the mitochondrial inner membrane by phosphatidylserine decarboxylase. Phosphatidylserine, itself, is synthesized using a base-exchange reaction with phosphatidylcholine. This reaction is catalyzed by phosphatidylserine synthase which is located in the endoplasmic reticulum membrane.

Proteins
Phosphatidylserine synthase 1 (PTDSS1, P48651); Phosphatidylserine decarboxylase proenzyme (PISD, Q9UG56); Ethanolamine-phosphate cytidylyltransferase (PCYT2, Q99447); Choline/ethanolaminephosphotransferase 1 (CEPT1, Q9Y6K0); Choline kinase alpha (CHKA, P35790)

Metabolites
Adenosine diphosphate; Adenosine triphosphate; CDP-Ethanolamine; Carbon dioxide; Choline; Cytidine monophosphate; Cytidine triphosphate; DG(14:1(9Z)/18:4(6Z,9Z,12Z,15Z)/0:0); Ethanolamine; Hydrogen Ion; L-Serine; O-Phosphoethanolamine; PC(14:1(9Z)/18:4(6Z,9Z,12Z,15Z)); PE(14:1(9Z)/18:4(6Z,9Z,12Z,15Z)); PS(14:1(9Z)/18:4(6Z,9Z,12Z,15Z)); Pyrophosphate

Steps
1. Ethanolamine + Adenosine triphosphate => Adenosine diphosphate + Hydrogen Ion + O-Phosphoethanolamine; enzyme: Choline kinase alpha (CHKA); EC 2.7.1.82
2. Cytidine triphosphate + O-Phosphoethanolamine => CDP-Ethanolamine + Pyrophosphate; enzyme: Ethanolamine-phosphate cytidylyltransferase (PCYT2); EC 2.7.7.14
3. CDP-Ethanolamine + DG(14:1(9Z)/18:4(6Z,9Z,12Z,15Z)/0:0) => Cytidine monophosphate + PE(14:1(9Z)/18:4(6Z,9Z,12Z,15Z)); enzyme: Choline/ethanolaminephosphotransferase 1 (CEPT1)
4. PC(14:1(9Z)/18:4(6Z,9Z,12Z,15Z)) + L-Serine => PS(14:1(9Z)/18:4(6Z,9Z,12Z,15Z)) + Choline; enzyme: Phosphatidylserine synthase 1 (PTDSS1); EC 2.7.8.-
5. PS(14:1(9Z)/18:4(6Z,9Z,12Z,15Z)) => Carbon dioxide + PE(14:1(9Z)/18:4(6Z,9Z,12Z,15Z)); enzyme: Phosphatidylserine decarboxylase proenzyme (PISD)

Linked pathways
Phosphatidylcholine Biosynthesis via PC(14:1(9Z)/18:4(6Z,9Z,12Z,15Z))

References
PMID 22791820, PMID 10893425, PMID 19915674, PMID 1618328, PMID 16554811, PMID 15489334, PMID 9083101, PMID 14702039